Lactobacillus crispatus FB049-03 (Tjmoutinho/Lactobacillus): Terpenoid backbone biosynthesis
Organism: Lactobacillus crispatus
9 reactions and 7 genes.
The model file names no subsystems; reactions are grouped by the subsystem or pathway that their identifiers have in BiGG, VMH, KEGG or MetaCyc, so a group may be only a fragment of its pathway.

1. (R)-Mevalonate:NADP+ oxidoreductase (CoA acylating) (rxn01501_c), EC 1.1.1.34
   2 NADPH + 2 H+ + HMG-CoA -> 2 NADP + CoA + Mevalonic acid  (cytosol)

2. ATP:(R)-mevalonate 5-phosphotransferase (rxn01607_c), EC 2.7.1.36
   ATP + Mevalonic acid <-> ADP + H+ + 5-phosphomevalonate  (cytosol)
   Genes: 883094_._3_._peg_._948 or 883094_._3_._peg_._2249

3. ATP:(R)-5-phosphomevalonate phosphotransferase (rxn02322_c), EC 2.7.4.2
   ATP + H+ + 5-phosphomevalonate <-> ADP + 5-diphosphomevalonate  (cytosol)
   Genes: 883094_._3_._peg_._946

4. ATP:(R)-5-diphosphomevalonate carboxy-lyase (adding ATP; isopentenyl-diphosphate-forming) (rxn00829_c), EC 4.1.1.33
   ATP + 5-diphosphomevalonate -> ADP + Phosphate + CO2 + Isopentenyldiphosphate  (cytosol)
   Genes: 883094_._3_._peg_._947

5. Isopentenyl-diphosphate delta3-delta2-isomerase (rxn00830_c), EC 5.3.3.2
   Isopentenyldiphosphate <-> DMAPP  (cytosol)
   Genes: 883094_._3_._peg_._945

6. Dimethylallyl-diphosphate:isopentenyl-diphosphate (rxn01213_c), EC 2.5.1.1
   Isopentenyldiphosphate + DMAPP -> PPi + H+ + Geranyldiphosphate  (cytosol)
   Genes: 883094_._3_._peg_._715

7. Geranyl-diphosphate:isopentenyl-diphosphate geranyltrans-transferase (rxn01466_c), EC 2.5.1.10
   Isopentenyldiphosphate + Geranyldiphosphate -> PPi + H+ + Farnesyldiphosphate  (cytosol)
   Genes: 883094_._3_._peg_._715 or 883094_._3_._peg_._715

8. Undecaprenyl diphosphate synthase (rxn09345_c), EC 2.5.1.31
   8 Isopentenyldiphosphate + Farnesyldiphosphate <-> 8 PPi + 8 H+ + Bactoprenyl diphosphate  (cytosol)
   Genes: 883094_._3_._peg_._779

9. (2E,6E)-farnesyl-diphosphate:isopentenyl-diphosphate farnesyltranstransferase (adding 3 isopentenyl units) (rxn13477_c), EC 2.5.1.83
   3 Isopentenyldiphosphate + Farnesyldiphosphate -> 3 PPi + 3 H+ + all-trans-Hexaprenyl diphosphate  (cytosol)

Genes: 883094_._3_._peg_._945, 883094_._3_._peg_._947, 883094_._3_._peg_._948, 883094_._3_._peg_._2249, 883094_._3_._peg_._715, 883094_._3_._peg_._946, 883094_._3_._peg_._779